nanno_CCMP537_ori (svooss/iSO1949_N_oceanica-GEM): Choline Biosynthesis
Organism: an organism or community that the file does not name
4 reactions and 6 genes.

reaction | equation | compartment | EC | gene rule | PMID
SALMEPNMT: S-adenosyl-L-methionine-ethanolamine-phosphate-N-methyl-transferase | S-Adenosyl-L-methionine + ethanolamine phosphate -> S-Adenosyl-L-homocysteine + H+ + N-methylethanolamine-phosphate | H | - | NSV4U011205.m.30068 or NSV4U022702.m.40688 or evm.model.NODE_4636_length_15746_cov_84.879272.2 | -
SALMNMEPNMT: S-adenosyl-L-methionine-N-methylethanolamine-phosphate-N-methyl-transferase | S-Adenosyl-L-methionine + N-methylethanolamine-phosphate -> S-Adenosyl-L-homocysteine + H+ + N-dimethylethanolamine-phosphate | H | - | NSV4U011205.m.30068 or NSV4U022702.m.40688 or evm.model.NODE_4636_length_15746_cov_84.879272.2 | -
SALMNDMEPNMT: S-adenosyl-L-methionine-N-dimethylethanolamine-phosphate-N-methyl-transferase | S-Adenosyl-L-methionine + N-dimethylethanolamine-phosphate -> S-Adenosyl-L-homocysteine + H+ + choline-phosphate | H | - | NSV4U011205.m.30068 or NSV4U022702.m.40688 or evm.model.NODE_4636_length_15746_cov_84.879272.2 | -
CHLPCTDh: choline-phosphate cytidylyltransferase | CTP + choline-phosphate -> Diphosphate + cdp-choline | H | - | NSV4U001613.m.16987 or NSV4U001767.m.17224 or evm.model.NODE_1979_length_22672_cov_24.322071.3 | -